2026801.0 (lanl/friendlyNets): Amino sugar and nucleotide sugar metabolism
Organism: Verrucomicrobiales bacterium
13 reactions and 15 genes.
The model file names no subsystems; reactions are grouped by the subsystem or pathway that their identifiers have in BiGG, VMH, KEGG or MetaCyc, so a group may be only a fragment of its pathway.

1. CDPglucose 4,6-hydro-lyase (rxn01750_c0), EC 4.2.1.45
   CDP-glucose -> CDP-4-dehydro-6-deoxy-D-glucose + H2O  (cytosol)
   Genes: HBJ85647.1

2. N-Acetylneuraminate pyruvate-lyase (N-acetyl-D-mannosamine-forming) (rxn01322_c0), EC 2.7.1.59, 4.1.3.3, 4.2.1.66
   Neu5Ac <-> N-Acetyl-D-mannosamine + Pyruvate  (cytosol)
   Genes: HBJ85542.1

3. N-acetyl-D-glucosamine 2-epimerase (rxn00897_c0), EC 2.7.1.59, 5.1.3.8
   N-Acetyl-D-glucosamine <-> N-Acetyl-D-mannosamine  (cytosol)
   Genes: HBJ87605.1

4. N-Acetyl-D-glucosamine-6-phosphate amidohydrolase (rxn01484_c0), EC 3.5.1.25
   N-Acetyl-D-glucosamine 6-phosphate + H2O <-> Acetate + D-Glucosamine phosphate  (cytosol)
   Genes: HBJ82387.1 or HBJ82431.1 or HBJ86956.1

5. D-glucosamine-6-phosphate aminohydrolase (ketol isomerizing) (rxn00552_c0), EC 3.5.99.6
   H2O + D-Glucosamine phosphate -> NH3 + D-fructose-6-phosphate  (cytosol)
   Genes: HBJ87965.1 or HBJ83043.1 or HBJ84233.1

6. D-Glucosamine 1-phosphate 1,6-phosphomutase (rxn01485_c0), EC 5.4.2.10
   D-Glucosamine1-phosphate <-> D-Glucosamine phosphate  (cytosol)
   Genes: HBJ84626.1

7. UDP-N-acetylmuramate:NADP+ oxidoreductase (rxn02285_c0), EC 1.1.1.158, 1.3.1.98
   NADP + UDP-MurNAc <-> UDP-N-acetylglucosamine enolpyruvate + NADPH + H+  (cytosol)
   Genes: HBJ83771.1

8. chitobiose N-acetylglucosaminohydrolase (rxn00016_c0), EC 3.2.1.52
   Chitobiose + H2O -> 2 N-Acetyl-D-glucosamine  (cytosol)
   Genes: HBJ82600.1

9. Acetyl-CoA:D-glucosamine-1-phosphate N-acetyltransferase (rxn03638_c0), EC 2.3.1.157
   D-Glucosamine1-phosphate + Acetyl-CoA -> N-Acetyl-D-glucosamine1-phosphate + CoA + H+  (cytosol)
   Genes: HBJ83681.1

10. UTP:N-acetyl-alpha-D-glucosamine-1-phosphate uridylyltransferase (rxn00293_c0), EC 2.7.7.23
   UTP + N-Acetyl-D-glucosamine1-phosphate -> PPi + UDP-N-acetylglucosamine  (cytosol)
   Genes: HBJ83681.1

11. UDP-N-acetyl-D-glucosamine 2-epimerase (rxn00292_c0), EC 3.2.1.183, 5.1.3.14
   H2O + UDP-N-acetylglucosamine -> UDP + N-Acetyl-D-mannosamine  (cytosol)
   Genes: HBJ83782.1

12. UDP-N-acetyl-D-glucosamine 2-epimerase (rxn00297_c0), EC 5.1.3.14
   UDP-N-acetylglucosamine <-> UDP-N-acetyl-D-mannosamine  (cytosol)
   Genes: HBJ83782.1

13. Phosphoenolpyruvate:UDP-N-acetyl-D-glucosamine 1-carboxyvinyl-transferase (rxn00461_c0), EC 2.5.1.7
   UDP-N-acetylglucosamine + Phosphoenolpyruvate -> Phosphate + UDP-N-acetylglucosamine enolpyruvate  (cytosol)
   Genes: HBJ87100.1

Genes: HBJ85647.1, HBJ85542.1, HBJ83782.1, HBJ82387.1, HBJ82431.1, HBJ86956.1, HBJ87965.1, HBJ83043.1, HBJ84233.1, HBJ83771.1, HBJ87100.1, HBJ82600.1, HBJ83681.1, HBJ87605.1, HBJ84626.1